One subsystem of M_xanthus_V4_efflux_P_Caulobacter (BondonMickael/M_xanthus-E_coli-Predation), a genome-scale metabolic model of an organism or community that the file does not name: 6 reactions and 4 genes.
The model file names no subsystems; reactions are grouped by the subsystem or pathway that their identifiers have in BiGG, VMH, KEGG or MetaCyc, so a group may be only a fragment of its pathway.

- ATP + BIOT + H+ => Biotinyl-5-AMP + PPi in the cytosol. Biotin:CoA ligase (AMP-forming) (EC 6.2.1.11, 6.3.4.11, 6.3.4.9, 6.3.4.10, 6.3.4.15), encoded by MXAN_4152.
- Apo-[carboxylase] + Biotinyl-5-AMP <=> AMP + Holo-[carboxylase] + H+ in the cytosol. Biotinyl-5'-AMP:apo-[carboxylase] ligase (AMP-forming) (EC 6.3.4.11, 6.3.4.15, 6.3.4.9, 6.3.4.10), encoded by MXAN_4152.
- L-Alanine + H+ + Pimeloyl-CoA => 8-Amino-7-oxononanoate + CO2 + CoA in the cytosol. 6-Carboxyhexanoyl-CoA:L-alanine C-carboxyhexanoyltransferase (decarboxylating) [c] (EC 2.3.1.47), encoded by MXAN_1258.
- 8-Amino-7-oxononanoate + S-Adenosyl-L-methionine <=> S-Adenosyl-4-methylthio-2-oxobutanoate + 7-8-Diaminononanoate in the cytosol. S-Adenosyl-L-methionine:8-amino-7-oxononanoate aminotransferase (EC 2.6.1.62), encoded by MXAN_0318.
- ATP + CO2 + 7-8-Diaminononanoate => ADP + Dethiobiotin + 3 H+ + Phosphate in the cytosol. 7,8-Diaminononanoate:carbon-dioxide cyclo-ligase (EC 6.3.3.3), encoded by MXAN_1259.
- Pimelyl-[acyl-carrier protein] + L-Alanine => 8-Amino-7-oxononanoate + ACP + CO2 in the cytosol. RXN-11484 (EC 2.3.1.47), encoded by MXAN_1258.

Genes: MXAN_4152, MXAN_0318, MXAN_1259, MXAN_1258

Subsystem: Biotin metabolism